One subsystem of AGORA2 Cutibacterium acnes HL072PA2, a genome-scale metabolic model of Cutibacterium acnes HL072PA2, version 2.01: 4 reactions and 3 genes.

1. Dimethylallyltranstransferase, EC 2.5.1.1
   Dimethylallyl diphosphate + Isopentenyl diphosphate → Geranyl diphosphate + Diphosphate  (cytosol)
   Genes: unknown genes and HMPREF9573_RS00550 and unknown gene

2. Geranyltranstransferase, EC 2.5.1.10
   Geranyl diphosphate + Isopentenyl diphosphate → Farnesyl diphosphate + Diphosphate  (cytosol)
   Genes: HMPREF9573_RS05630 or unknown genes and HMPREF9573_RS00550)

3. Farnesyltranstransferase, EC 2.5.1.29
   Farnesyl diphosphate + Isopentenyl diphosphate → 2-trans,6-trans,10-trans-geranylgeranyl diphosphate(3-) + Diphosphate  (cytosol)
   Genes: HMPREF9573_RS05630 or HMPREF9573_RS00550

4. Squalene epoxidase (nad[c])
   H+ + NADH + O2 + squalene → (S)-2,3-epoxysqualene + H2O + NAD+  (cytosol)
   Genes: WP_002516078.1

Subsystem: Cholesterol metabolism